Cardiolipin Biosynthesis CL(a-13:0/i-13:0/i-22:0/i-15:0) (SMP0045872, PW046778)

Organism: Homo sapiens
Category: Disease

Summary
Cardiolipin (CL) is an important component of the inner mitochondrial membrane where it constitutes about 20% of the total lipid composition. It is essential for the optimal function of numerous enzymes that are involved in mitochondrial energy metabolism. (Wikipedia) Cardiolipin biosynthesis occurs mainly in the mitochondria, but there also exists an alternative synthesis route for CDP-diacylglycerol that takes place in the endoplasmic reticulum. This second route may supplement this pathway. All membrane-localized enzymes are coloured dark green in the image. First, dihydroxyacetone phosphate (or glycerone phosphate) from glycolysis is used by the cytosolic enzyme glycerol-3-phosphate dehydrogenase [NAD(+)] to synthesize sn-glycerol 3-phosphate. Second, the mitochondrial outer membrane enzyme glycerol-3-phosphate acyltransferase esterifies an acyl-group to the sn-1 position of sn-glycerol 3-phosphate to form 1-acyl-sn-glycerol 3-phosphate (lysophosphatidic acid or LPA). Third, the enzyme 1-acyl-sn-glycerol-3-phosphate acyltransferase converts LPA into phosphatidic acid (PA or 1,2-diacyl-sn-glycerol 3-phosphate) by esterifying an acyl-group to the sn-2 position of the glycerol backbone. PA is then transferred to the inner mitochondrial membrane to continue cardiolipin synthesis. Fourth, magnesium-dependent phosphatidate cytidylyltransferase catalyzes the conversion of PA into CDP-diacylglycerol. Fifth, CDP-diacylglycerol--glycerol-3-phosphate 3-phosphatidyltransferase synthesizes phosphatidylglycerophosphate (PGP). Sixth, phosphatidylglycerophosphatase and protein-tyrosine phosphatase dephosphorylates PGP to form phosphatidylglycerol (PG). Last, cardiolipin synthase catalyzes the synthesis of cardiolipin by transferring a phosphatidyl group from a second CDP-diacylglycerol to PG. It requires a divalent metal cation cofactor. Newly synthesized cardiolipins undergo remodeling, a process carried out by the enzyme tafazzin. A mutated tafazzin gene disrupts this post-synthetic remodeling and causes Barth syndrome (BTHS), an X-linked human disease (PMID: 16973164). BTHS patients seem to lack acyl specificity and consequently, many potential cardiolipin species can exist (PMID: 16226238).

Steps
1. NADH + Dihydroxyacetone phosphate + Hydrogen Ion => NAD + Glycerol 3-phosphate; catalysed by Glycerol-3-phosphate dehydrogenase [NAD(+)], cytoplasmic (GPD1)
2. Anteisotridecanoyl-CoA + Glycerol 3-phosphate => Coenzyme A + LPA(a-13:0/0:0); catalysed by Glycerol-3-phosphate acyltransferase 1, mitochondrial (GPAM)
3. LPA(a-13:0/0:0) + Isotridecanoyl-CoA => Coenzyme A + PA(a-13:0/i-13:0); catalysed by 1-acyl-sn-glycerol-3-phosphate acyltransferase epsilon (AGPAT5)
4. Cytidine triphosphate + PA(a-13:0/i-13:0) => CDP-DG(a-13:0/i-13:0) + Pyrophosphate; catalysed by Phosphatidate cytidylyltransferase 2 (CDS2); EC 2.7.7.41
5. CDP-DG(a-13:0/i-13:0) + Glycerol 3-phosphate => Cytidine monophosphate + PGP(a-13:0/i-13:0); catalysed by CDP-diacylglycerol--glycerol-3-phosphate 3-phosphatidyltransferase, mitochondrial (PGS1); EC 2.7.8.5
6. PGP(a-13:0/i-13:0) + Water => PG(a-13:0/i-13:0) + Phosphate; catalysed by Phosphatidylglycerophosphatase and protein-tyrosine phosphatase 1 (PTPMT1)
7. CDP-DG(i-22:0/i-15:0) + PG(a-13:0/i-13:0) => Cytidine monophosphate + CL(a-13:0/i-13:0/i-22:0/i-15:0); catalysed by Cardiolipin synthase (CRLS1)

Linked pathways
Glycolysis via Dihydroxyacetone phosphate

Proteins
Phosphatidate cytidylyltransferase 2 (CDS2, O95674); Cardiolipin synthase (CRLS1, Q9UJA2); CDP-diacylglycerol--glycerol-3-phosphate 3-phosphatidyltransferase, mitochondrial (PGS1, Q32NB8); Glycerol-3-phosphate acyltransferase 1, mitochondrial (GPAM, Q9HCL2); Glycerol-3-phosphate dehydrogenase [NAD(+)], cytoplasmic (GPD1, P21695); Phosphatidylglycerophosphatase and protein-tyrosine phosphatase 1 (PTPMT1, Q8WUK0); 1-acyl-sn-glycerol-3-phosphate acyltransferase epsilon (AGPAT5, Q9NUQ2)

Metabolites
Anteisotridecanoyl-CoA; CDP-DG(a-13:0/i-13:0); CDP-DG(i-22:0/i-15:0); CL(a-13:0/i-13:0/i-22:0/i-15:0); Coenzyme A; Cytidine monophosphate; Cytidine triphosphate; Dihydroxyacetone phosphate; Glycerol 3-phosphate; Hydrogen Ion; Isotridecanoyl-CoA; LPA(a-13:0/0:0); NAD; NADH; PA(a-13:0/i-13:0); PG(a-13:0/i-13:0); PGP(a-13:0/i-13:0); Phosphate; Pyrophosphate; Water

References
PMID 16678169, PMID 21173190, PMID 22409430, PMID 18238778, PMID 16460752, PMID 24549054, PMID 7772607, PMID 14702039, PMID 17974005